One subsystem of GCF_964063355.1_Latilactobacillus_curvatus_CIRM-BIA2781_protein_gapfilled_noO2_appliedMedium (Shinzen31/content), a genome-scale metabolic model of an organism or community that the file does not name: 8 reactions and 9 genes.
The model file names no subsystems; reactions are grouped by the subsystem or pathway that their identifiers have in BiGG, VMH, KEGG or MetaCyc, so a group may be only a fragment of its pathway.

1. ATP:4-(Cytidine 5'-diphospho)-2-C-methyl-D-erythritol 2-phosphotransferase, EC 2.7.1.148
   4--cytidine5-diphospho-2-C-methyl-D-erythritol + ATP => 2-phospho-4--cytidine5-diphospho-2-C-methyl-D-erythritol + ADP + H+  (cytosol)
   Genes: WP_004270370.1

2. (R)-Mevalonate:NADP+ oxidoreductase (CoA acylating), EC 1.1.1.34
   2 NADPH + 2 H+ + HMG-CoA => 2 NADP + CoA + Mevalonic acid  (cytosol)
   Genes: WP_076799768.1

3. ATP:(R)-mevalonate 5-phosphotransferase, EC 2.7.1.36
   Mevalonic acid + ATP => 5-phosphomevalonate + ADP + H+  (cytosol)
   Genes: WP_316043179.1

4. ATP:(R)-5-phosphomevalonate phosphotransferase, EC 2.7.4.2
   ATP + H+ + 5-phosphomevalonate => 5-diphosphomevalonate + ADP  (cytosol)
   Genes: WP_056966195.1

5. ATP:(R)-5-diphosphomevalonate carboxy-lyase (adding ATP; isopentenyl-diphosphate-forming), EC 4.1.1.33
   ATP + 5-diphosphomevalonate => ADP + Phosphate + CO2 + Isopentenyldiphosphate  (cytosol)
   Genes: WP_148485010.1

6. (2E,6E)-farnesyl-diphosphate:isopentenyl-diphosphate farnesyltranstransferase (adding 4 isopentenyl units), EC 2.5.1.30
   4 Isopentenyldiphosphate + Farnesyldiphosphate => all-trans-Heptaprenyl diphosphate + 4 PPi + 4 H+  (cytosol)
   Genes: WP_260153965.1 or WP_260153964.1

7. Isopentenyl-diphosphate delta3-delta2-isomerase, EC 5.3.3.2
   Isopentenyldiphosphate <=> DMAPP  (cytosol)
   Genes: WP_367370090.1

8. Geranyl-diphosphate:isopentenyl-diphosphate geranyltrans-transferase, EC 2.5.1.10
   Geranyldiphosphate + Isopentenyldiphosphate => PPi + H+ + Farnesyldiphosphate  (cytosol)
   Genes: WP_367370134.1

Subsystem: Terpenoid backbone biosynthesis